L-leucine degradation V (oxidative Stickland reaction) in an organism or community that the file does not name
Subsystem of GCA_000742135.1 (dienerlab/2026_strain_course), a genome-scale metabolic model of an organism or community that the file does not name. It holds 3 reactions and 4 genes.

reaction | equation | compartment | EC | gene rule | PMID
L-Leucine:2-oxoglutarate aminotransferase | 2-Oxoglutarate + L-Leucine <-> L-Glutamate + 4MOP | cytosol | 2.6.1.6, 2.6.1.42 | KN046818_1_1434 or KN046818_1_1878 or KN046818_1_301 or KN046818_1_4754 | -
L-Valine:2-oxoglutarate aminotransferase | 2-Oxoglutarate + L-Valine <-> L-Glutamate + 3-Methyl-2-oxobutanoate | cytosol | 2.6.1.6, 2.6.1.42 | KN046818_1_1434 or KN046818_1_1878 or KN046818_1_301 or KN046818_1_4754 | -
L-Isoleucine:2-oxoglutarate aminotransferase | 2-Oxoglutarate + L-Isoleucine <-> L-Glutamate + 3MOP | cytosol | 2.6.1.6, 2.6.1.42 | KN046818_1_1434 or KN046818_1_1878 or KN046818_1_301 or KN046818_1_4754 | -

Genes: KN046818_1_1434, KN046818_1_1878, KN046818_1_301, KN046818_1_4754